28026.1097 (emmamglass/ProbioticsAndWomensHealth): Folate biosynthesis
Organism: Bifidobacterium pseudocatenulatum
12 reactions and 8 genes.
The model file names no subsystems; reactions are grouped by the subsystem or pathway that their identifiers have in BiGG, VMH, KEGG or MetaCyc, so a group may be only a fragment of its pathway.
Identifiers like mtuh:I917_06110 are KEGG genes, often of other species, which seem to stand in for this genome's matching genes.

1. Molybdenum Cofactor Biosynthesis Protein 1 (rxn24829_c), EC 4.1.99.18
   H2O + GTP → 8-amino-2,12,12-trihydroxy-4,4a,5a,6,9,10,11,11a,12,12a-decahydro-[1,3,2]dioxaphosphinino[4',5':5,6]pyrano[3,2-g]pteridine 2-oxide + PPi + H+  (cytosol)
   Genes: mtuh:I917_06110

2. Gtp 8,9-Hydrolase (rxn00302_c), EC 3.5.4.16
   H2O + GTP → Formamidopyrimidine nucleoside triphosphate + H+  (cytosol)
   Genes: bka:AH68_02315 or fhw:RN87_10640

3. Formamidopyrimidine Nucleoside Triphosphate Amidohydrolase (rxn03419_c), EC 3.5.4.16
   H2O + Formamidopyrimidine nucleoside triphosphate ⇌ 2,5-Diaminopyrimidine nucleoside triphosphate + Formate + H+  (cytosol)
   Genes: bka:AH68_02315 or fhw:RN87_10640

4. 2,5-Diaminopyrimidine Nucleoside Triphosphate Mutase (rxn03421_c), EC 3.5.4.16
   2,5-Diaminopyrimidine nucleoside triphosphate ⇌ 2,5-Diamino-6-(5'-triphosphoryl-3',4'-trihydroxy-2'-oxopentyl)- amino-4-oxopyrimidine  (cytosol)
   Genes: bka:AH68_02315 or fhw:RN87_10640

5. 2-Amino-4-Hydroxy-6-(Erythro-1,2,3-Trihydroxypropyl) Dihydropteridine Triphosphate Hydrolase (rxn03174_c), EC 3.5.4.16
   2,5-Diamino-6-(5'-triphosphoryl-3',4'-trihydroxy-2'-oxopentyl)- amino-4-oxopyrimidine → H2O + 7,8-Dihydroneopterin 3'-triphosphate  (cytosol)
   Genes: bka:AH68_02315 or fhw:RN87_10640

6. 2-Amino-4-Hydroxy-6-(Erythro-1,2,3-Trihydroxypropyl) Dihydropteridine Triphosphate Phosphohydrolase (Alkaline Optimum) (rxn03167_c), EC 3.1.3.1
   7,8-Dihydroneopterin 3'-triphosphate + 3 H2O → 3 Phosphate + 2 H+ + Dihydroneopterin  (cytosol)
   Genes: bka:AH68_09775

7. Dihydroneopterin Aldolase (rxn30368_c), EC 4.1.2.25
   Dihydroneopterin ⇌ Glycolaldehyde + 6-hydroxymethyl dihydropterin  (cytosol)
   Genes: bpsc:BBPC_0439

8. 2-amino-4-hydroxy-6-hydroxymethyldihydropteridine diphosphokinase (rxn30396_c), EC 2.7.6.3
   6-hydroxymethyl dihydropterin + ATP ⇌ 2-Amino-4-hydroxy-6-hydroxymethyl-7-8-dihydropteridinediphosphate + AMP + 2 H+  (cytosol)
   Genes: bpsc:BBPC_0439

9. (2-amino-4-hydroxy-7,8-dihydropteridin-6-yl)methyl-diphosphate:4-aminobenzoate 2-amino-4-hydroxydihydropteridine-6-methenyltransferase (rxn30380_c), EC 2.5.1.15
   ABEE + 2-Amino-4-hydroxy-6-hydroxymethyl-7-8-dihydropteridinediphosphate → PPi + Dihydropteroate  (cytosol)
   Genes: bka:AH68_02320

10. 7,8-dihydrofolate synthetase (rxn19488_c), EC 6.3.2.12, 6.3.2.17
   Dihydropteroate + ATP + L-Glutamate → Dihydrofolate + ADP + Phosphate + H+  (cytosol)
   Genes: bcat:BBCT_1198

11. 2-Amino-4-hydroxy-6-hydroxymethyl-7,8-dihydropteridine:4- (rxn30369_c), EC 2.5.1.15
   ABEE + 6-hydroxymethyl dihydropterin ⇌ H2O + Dihydropteroate  (cytosol)
   Genes: bka:AH68_02320

12. Aminodeoxychorismate Synthase (rxn20499_c), EC 2.6.1.85
   L-Glutamine + Chorismate ⇌ ADC + L-Glutamate  (cytosol)
   Genes: bpsc:BBPC_0029